One subsystem of Shewanella_woodyi_ATCC_51908_SEED_model (yw595/SEED), a genome-scale metabolic model of Shewanella woodyi ATCC 51908: 8 reactions and 11 genes.

1. chorismate pyruvate-lyase (4-hydroxybenzoate-forming), EC 4.1.3.40
   Chorismate → Pyruvate + 4-Hydroxybenzoate  (cytosol)
   Genes: peg.4767

2. Hydroxybenzoate octaprenyltransferase, EC 2.5.1.-
   4-Hydroxybenzoate + Farnesylfarnesylgeraniol → PPi + 3-Octaprenyl-4-hydroxybenzoate  (cytosol)
   Genes: peg.4440

3. Octaprenyl-hydroxybenzoate decarboxylase, EC 4.1.1.-
   H+ + 3-Octaprenyl-4-hydroxybenzoate → CO2 + 2-Octaprenylphenol  (cytosol)
   Genes: (peg.3771) or (peg.4388)

4. rxn03394, EC 1.14.13.-
   NADPH + O2 + H+ + 2-Octaprenylphenol → H2O + NADP + 2-Octaprenyl-6-hydroxyphenol  (cytosol)
   Genes: peg.520

5. 2-octaprenyl-6-hydroxyphenol methylase, EC 2.1.1.64
   S-Adenosyl-L-methionine + 2-Octaprenyl-6-hydroxyphenol ⇌ S-Adenosyl-homocysteine + H+ + 2-Octaprenyl-6-methoxyphenol  (cytosol)
   Genes: (peg.1402) or (peg.2279) or (peg.4852)

6. 2-octaprenyl-6-methoxyphenol hydroxylase
   O2 + 2-Octaprenyl-6-methoxyphenol → H2O + 2-Octaprenyl-6-methoxy-1,4-benzoquinone  (cytosol)
   Genes: peg.3921

7. rxn03397, EC 2.1.1.-
   S-Adenosyl-L-methionine + 2-Octaprenyl-6-methoxy-1,4-benzoquinone → S-Adenosyl-homocysteine + H+ + 2-Octaprenyl-3-methyl-6-methoxy-1,4-benzoquinone  (cytosol)
   Genes: peg.522

8. 2-Octaprenyl-3-methyl-6-methoxy-1,4-benzoquinone ,NADPH2:oxygen, EC 1.14.13.-
   NADPH + O2 + 2-Octaprenyl-3-methyl-6-methoxy-1,4-benzoquinone → H2O + NADP + 2-Octaprenyl-3-methyl-5-hydroxy-6-methoxy-1,4-benzoquinone  (cytosol)
   Genes: peg.3919

Genes: peg.4767, peg.3919, peg.3771, peg.4388, peg.1402, peg.2279, peg.4852, peg.520, peg.3921, peg.522, peg.4440

Subsystem: Ubiquinone Biosynthesis